One subsystem of bin_45 (msysbio/microbetag), a genome-scale metabolic model of an organism or community that the file does not name: 22 reactions and 12 genes.
The model file names no subsystems; reactions are grouped by the subsystem or pathway that their identifiers have in BiGG, VMH, KEGG or MetaCyc, so a group may be only a fragment of its pathway.

reaction | equation | compartment | EC | gene rule | PMID
D-alanine-D-alanine ligase (reversible) | 2 D-Alanine + ATP ⇌ ADP + D-Alanyl-D-alanine + H+ + Phosphate | cytosol | 6.3.2.4 | - | -
UDP-N-acetylmuramoyl-L-alanyl-D-glutamyl-meso-2,6-diaminopimeloyl-D-alanyl-D-alanine synthetase | D-Alanyl-D-alanine + ATP + UDP-N-acetylmuramoyl-L-alanyl-D-gamma-glutamyl-meso-2,6-diaminopimelate → ADP + H+ + Phosphate + UDP-N-acetylmuramoyl-L-alanyl-D-glutamyl-meso-2,6-diaminopimeloyl-D-alanyl-D-alanine | cytosol | 6.3.2.10 | SCN18_26_2_15_R3_B_scaffold_6_250601_251884__ | -
Phospho-N-acetylmuramoyl-pentapeptide-transferase (meso-2,6-diaminopimelate) | Undecaprenyl phosphate + UDP-N-acetylmuramoyl-L-alanyl-D-glutamyl-meso-2,6-diaminopimeloyl-D-alanyl-D-alanine → Undecaprenyl-diphospho-N-acetylmuramoyl-L-alanyl-D-glutamyl-meso-2,6-diaminopimeloyl-D-alanyl-D-alanine + UMP | cytosol | 2.7.8.13 | SCN18_26_2_15_R3_B_scaffold_6_600284_601318__ | -
UDP-N-acetylglucosamine-N-acetylmuramyl-(pentapeptide)pyrophosphoryl-undecaprenol N-acetylglucosamine transferase | UDP-N-acetyl-D-glucosamine + Undecaprenyl-diphospho-N-acetylmuramoyl-L-alanyl-D-glutamyl-meso-2,6-diaminopimeloyl-D-alanyl-D-alanine → H+ + Undecaprenyl-diphospho-N-acetylmuramoyl-(N-acetylglucosamine)-L-ala-D-glu-meso-2,6-diaminopimeloyl-D-ala-D-ala + UDP | cytosol | 2.4.1.227 | SCN18_26_2_15_R3_B_scaffold_6_597926_598822__ | -
Fatty-acid-CoA ligase (tetradecenoate transport via vectoral Co-A coupling) | ATP [cytosol] + Coenzyme A [cytosol] + H+ [periplasm] + Tetradecenoate (n-C14:1) [periplasm] → AMP [cytosol] + H+ [cytosol] + Diphosphate [cytosol] + Tetradecenoyl-CoA (n-C14:1CoA) [cytosol] | several | - | - | -
Fatty-acid-CoA thioesterase (tetradecenoate) | H2O + Tetradecenoyl-CoA (n-C14:1CoA) → Coenzyme A + H+ + Tetradecenoate (n-C14:1) | cytosol | - | - | -
Fatty-acid-CoA ligase (hexadecenoate transport via vectoral Co-A coupling) | ATP [cytosol] + Coenzyme A [cytosol] + H+ [periplasm] + Hexadecenoate (n-C16:1) [periplasm] → AMP [cytosol] + H+ [cytosol] + Hexadecenoyl-CoA (n-C16:1CoA) [cytosol] + Diphosphate [cytosol] | several | - | - | -
Fatty-acid-CoA thioesterase (hexadecenoate) | H2O + Hexadecenoyl-CoA (n-C16:1CoA) → Coenzyme A + H+ + Hexadecenoate (n-C16:1) | cytosol | - | - | -
Glucosamine-1-phosphate N-acetyltransferase | Acetyl-CoA + D-Glucosamine 1-phosphate → N-Acetyl-D-glucosamine 1-phosphate + Coenzyme A + H+ | cytosol | 2.3.1.157, 2.3.1.4 | - | -
UDP-N-acetylglucosamine diphosphorylase | N-Acetyl-D-glucosamine 1-phosphate + H+ + UTP → Diphosphate + UDP-N-acetyl-D-glucosamine | cytosol | 2.7.7.23 | - | -
UDP-N-acetylglucosamine 1-carboxyvinyltransferase | Phosphoenolpyruvate + UDP-N-acetyl-D-glucosamine → Phosphate + UDP-N-acetyl-3-O-(1-carboxyvinyl)-D-glucosamine | cytosol | 2.5.1.7 | SCN18_26_2_15_R3_B_scaffold_6_145764_147296__ | -
UDP-N-acetylenolpyruvoylglucosamine reductase | H+ + Nicotinamide adenine dinucleotide phosphate - reduced + UDP-N-acetyl-3-O-(1-carboxyvinyl)-D-glucosamine → Nicotinamide adenine dinucleotide phosphate + UDP-N-acetylmuramate | cytosol | 1.3.1.98 | SCN18_26_2_15_R3_B_scaffold_6_150430_151455__ | -
UDP-N-acetylmuramoyl-L-alanine synthetase | L-Alanine + ATP + UDP-N-acetylmuramate → ADP + H+ + Phosphate + UDP-N-acetylmuramoyl-L-alanine | cytosol | 6.3.2.8 | SCN18_26_2_15_R3_B_scaffold_6_43048_44301__ | -
UDP-N-acetylmuramoyl-L-alanyl-D-glutamate synthetase | ATP + D-Glutamate + UDP-N-acetylmuramoyl-L-alanine → ADP + H+ + Phosphate + UDP-N-acetylmuramoyl-L-alanyl-D-glutamate | cytosol | 6.3.2.9 | SCN18_26_2_15_R3_B_scaffold_6_631026_632342__ | -
UDP-N-acetylmuramoyl-L-alanyl-D-glutamyl-meso-2,6-diaminopimelate synthetase | Meso-2,6-Diaminoheptanedioate + ATP + UDP-N-acetylmuramoyl-L-alanyl-D-glutamate → ADP + H+ + Phosphate + UDP-N-acetylmuramoyl-L-alanyl-D-gamma-glutamyl-meso-2,6-diaminopimelate | cytosol | 6.3.2.13 | SCN18_26_2_15_R3_B_scaffold_6_844172_845494__ | -
Glutamine-fructose-6-phosphate transaminase | D-Fructose 6-phosphate + L-Glutamine → D-Glucosamine 6-phosphate + L-Glutamate | cytosol | 2.6.1.16 | SCN18_26_2_15_R3_B_scaffold_6_901409_903235__ | -
Phosphoglucosamine mutase | D-Glucosamine 1-phosphate ⇌ D-Glucosamine 6-phosphate | cytosol | 5.4.2.10 | - | -
Glutamate racemase | D-Glutamate ⇌ L-Glutamate | cytosol | 5.1.1.3 | SCN18_26_2_15_R3_B_scaffold_6_797114_797758__ | -
Undecaprenyl-diphosphatase | H2O + Undecaprenyl diphosphate → H+ + Phosphate + Undecaprenyl phosphate | cytosol | - | SCN18_26_2_15_R3_B_scaffold_6_760158_760952__ | -
GDP-mannose phyrophosphatase | GDP-D-mannose + H2O → GMP + 2 H+ + D-Mannose 1-phosphate | cytosol | 3.6.1.-, 3.6.1.21 | - | -
Mannose-1-phosphate guanylyltransferase (GDP) | GDP + H+ + D-Mannose 1-phosphate → GDP-D-mannose + Phosphate | cytosol | 2.7.7.22 | SCN18_26_2_15_R3_B_scaffold_6_898221_899270__ | -
Boundary reactions, extracellular space, leaves the system: Undecaprenyl phosphate.

Genes: SCN18_26_2_15_R3_B_scaffold_6_901409_903235__, SCN18_26_2_15_R3_B_scaffold_6_797114_797758__, SCN18_26_2_15_R3_B_scaffold_6_898221_899270__, SCN18_26_2_15_R3_B_scaffold_6_600284_601318__, SCN18_26_2_15_R3_B_scaffold_6_844172_845494__, SCN18_26_2_15_R3_B_scaffold_6_145764_147296__, SCN18_26_2_15_R3_B_scaffold_6_597926_598822__, SCN18_26_2_15_R3_B_scaffold_6_631026_632342__, SCN18_26_2_15_R3_B_scaffold_6_43048_44301__, SCN18_26_2_15_R3_B_scaffold_6_150430_151455__, SCN18_26_2_15_R3_B_scaffold_6_760158_760952__, SCN18_26_2_15_R3_B_scaffold_6_250601_251884__

Subsystem: Cell Envelope Biosynthesis